Phosphatidylethanolamine Biosynthesis PE(18:0/20:5(5Z,8Z,11Z,14Z,17Z)) (SMP0071434, PW072450)

Organism: Mus musculus
Category: Metabolic
Propagated by homology from PW016091

Description:
Phosphatidylethanolamines (PE) are a class of phospholipids that incorporate a phosphoric acid headgroup into a diacylglycerol backbone. They are the second most abundant phospholipid in eukaryotic cell membranes, and contrary to phosphatidylcholine, it is concentrated with phosphatidylserine in the cell membrane's inner leaflet. In the visualization, all enzymes that are dark green in colour are membrane-localized. The first pathway synthesizes phosphatidylethanolamine from ethanolamine via the Kennedy pathway. First, the cytosol-localized enzyme choline/ethanolamine kinase catalyzes the conversion of choline into phosphocholine. Second, choline-phosphate cytidylyltransferase, localized to the endoplasmic reticulum membrane, catalyzes the conversion of phosphocholine to CDP-choline. Last, choline/ethanolaminephosphotransferase catalyzes phosphatidylcholine biosynthesis from CDP-choline. It requires either magnesium or manganese ions as cofactors. Phosphatidylethanolamine is also synthesized from phosphatidylserine at the mitochondrial inner membrane by phosphatidylserine decarboxylase. Phosphatidylserine, itself, is synthesized using a base-exchange reaction with phosphatidylcholine. This reaction is catalyzed by phosphatidylserine synthase which is located in the endoplasmic reticulum membrane.

Steps:
1. PC(18:0/20:5(5Z,8Z,11Z,14Z,17Z)) + L-Serine => Choline + PS(18:0/20:5(5Z,8Z,11Z,14Z,17Z)); enzyme: Phosphatidylserine synthase 1 (Ptdss1); EC 2.7.8.-
2. Transport: PS(18:0/20:5(5Z,8Z,11Z,14Z,17Z)) [Endoplasmic Reticulum Membrane] => PS(18:0/20:5(5Z,8Z,11Z,14Z,17Z)) [Mitochondrial Inner Membrane]
3. PS(18:0/20:5(5Z,8Z,11Z,14Z,17Z)) => Carbon dioxide + PE(18:0/20:5(5Z,8Z,11Z,14Z,17Z)); enzyme: Phosphatidylserine decarboxylase proenzyme, mitochondrial (Pisd)
4. Transport: PE(18:0/20:5(5Z,8Z,11Z,14Z,17Z)) [Endoplasmic Reticulum Membrane] => PE(18:0/20:5(5Z,8Z,11Z,14Z,17Z)) [Mitochondrial Inner Membrane]
5. Ethanolamine + Adenosine triphosphate => Adenosine diphosphate + Hydrogen Ion + O-Phosphoethanolamine; enzyme: Choline kinase alpha (Chka); EC 2.7.1.82
6. Cytidine triphosphate + O-Phosphoethanolamine => CDP-Ethanolamine + Pyrophosphate; enzyme: Ethanolamine-phosphate cytidylyltransferase (Pcyt2); EC 2.7.7.14
7. DG(18:0/20:5(5Z,8Z,11Z,14Z,17Z)/0:0) + CDP-Ethanolamine => Cytidine monophosphate + PE(18:0/20:5(5Z,8Z,11Z,14Z,17Z)); enzyme: Choline/ethanolaminephosphotransferase 1 (Cept1)

Linked pathways:
Phosphatidylcholine Biosynthesis via PC(18:0/20:5(5Z,8Z,11Z,14Z,17Z))

Proteins:
Phosphatidylserine synthase 1 (Ptdss1, Q99LH2); Ethanolamine-phosphate cytidylyltransferase (Pcyt2, Q922E4); Choline kinase alpha (Chka, O54804); Choline/ethanolaminephosphotransferase 1 (Cept1, Q8BGS7); Phosphatidylserine decarboxylase proenzyme, mitochondrial (Pisd, Q8BSF4)

Metabolites:
Adenosine diphosphate; Adenosine triphosphate; CDP-Ethanolamine; Carbon dioxide; Choline; Cytidine monophosphate; Cytidine triphosphate; DG(18:0/20:5(5Z,8Z,11Z,14Z,17Z)/0:0); Ethanolamine; Hydrogen Ion; L-Serine; O-Phosphoethanolamine; PC(18:0/20:5(5Z,8Z,11Z,14Z,17Z)); PE(18:0/20:5(5Z,8Z,11Z,14Z,17Z)); PS(18:0/20:5(5Z,8Z,11Z,14Z,17Z)); Pyrophosphate